modelKMX_SOD (edkerk/pcSecYeastSpecies): Reactions with no subsystem (part 51 of 106)
Organism: an organism or community that the file does not name
17127 reactions and 738 genes.

11008. r_0643_2_rvs_complex_formation
   KLMA 40510 folding -> r 0643 2 rvs complex  (cytoplasm)

11009. r_0645_complex_formation
   KLMA 30557 folding -> r 0645 complex  (cytoplasm)

11010. r_0646_complex_formation
   KLMA 30687 folding -> r 0646 complex  (cytoplasm)

11011. r_0648_complex_formation
   KLMA 80050 folding -> r 0648 complex  (cytoplasm)

11012. r_0649_1_fwd_complex_formation
   KLMA 20354 folding -> r 0649 1 fwd complex  (cytoplasm)

11013. r_0649_1_rvs_complex_formation
   KLMA 20354 folding -> r 0649 1 rvs complex  (cytoplasm)

11014. r_0649_2_fwd_complex_formation
   KLMA 80406 folding -> r 0649 2 fwd complex  (cytoplasm)

11015. r_0649_2_rvs_complex_formation
   KLMA 80406 folding -> r 0649 2 rvs complex  (cytoplasm)

11016. r_0650_1_fwd_complex_formation
   KLMA 20153 folding -> r 0650 1 fwd complex  (cytoplasm)

11017. r_0650_1_rvs_complex_formation
   KLMA 20153 folding -> r 0650 1 rvs complex  (cytoplasm)

11018. r_0651_1_fwd_complex_formation
   KLMA 20153 folding -> r 0651 1 fwd complex  (cytoplasm)

11019. r_0651_1_rvs_complex_formation
   KLMA 20153 folding -> r 0651 1 rvs complex  (cytoplasm)

11020. r_0652_2_complex_formation
   KLMA 10677 folding -> r 0652 2 complex  (cytoplasm)

11021. r_0652_3_complex_formation
   KLMA 50076 folding -> r 0652 3 complex  (cytoplasm)

11022. r_0653_complex_formation
   KLMA 80348 folding -> r 0653 complex  (cytoplasm)

11023. r_0655_complex_formation
   KLMA 10677 folding -> r 0655 complex  (cytoplasm)

11024. r_0656_complex_formation
   KLMA 40510 folding -> r 0656 complex  (cytoplasm)

11025. r_0657_complex_formation
   KLMA 30225 folding -> r 0657 complex  (cytoplasm)

11026. r_0659_1_complex_formation
   KLMA 80294 folding -> r 0659 1 complex  (cytoplasm)

11027. r_0659_2_complex_formation
   KLMA 50519 folding -> r 0659 2 complex  (cytoplasm)

11028. r_0660_fwd_complex_formation
   KLMA 40301 folding -> r 0660 fwd complex  (cytoplasm)

11029. r_0660_rvs_complex_formation
   KLMA 40301 folding -> r 0660 rvs complex  (cytoplasm)

11030. r_0661_1_complex_formation
   KLMA 20354 folding -> r 0661 1 complex  (cytoplasm)

11031. r_0661_2_complex_formation
   KLMA 80406 folding -> r 0661 2 complex  (cytoplasm)

11032. r_0662_1_fwd_complex_formation
   KLMA 20153 folding -> r 0662 1 fwd complex  (cytoplasm)

11033. r_0662_1_rvs_complex_formation
   KLMA 20153 folding -> r 0662 1 rvs complex  (cytoplasm)

11034. r_0663_1_complex_formation
   KLMA 20153 folding -> r 0663 1 complex  (cytoplasm)

11035. r_0664_1_complex_formation
   KLMA 80294 folding -> r 0664 1 complex  (cytoplasm)

11036. r_0664_2_complex_formation
   KLMA 50519 folding -> r 0664 2 complex  (cytoplasm)

11037. r_0665_complex_formation
   KLMA 40510 folding -> r 0665 complex  (cytoplasm)

11038. r_0666_complex_formation
   KLMA 40510 folding -> r 0666 complex  (cytoplasm)

11039. r_0667_complex_formation
   KLMA 80348 folding -> r 0667 complex  (cytoplasm)

11040. r_0668_fwd_complex_formation
   KLMA 50452 folding -> r 0668 fwd complex  (cytoplasm)

11041. r_0668_rvs_complex_formation
   KLMA 50452 folding -> r 0668 rvs complex  (cytoplasm)

11042. r_0669_2_complex_formation
   KLMA 10677 folding -> r 0669 2 complex  (cytoplasm)

11043. r_0669_3_complex_formation
   KLMA 50076 folding -> r 0669 3 complex  (cytoplasm)

11044. r_0672_fwd_complex_formation
   KLMA 60082 folding -> r 0672 fwd complex  (cytoplasm)

11045. r_0672_rvs_complex_formation
   KLMA 60082 folding -> r 0672 rvs complex  (cytoplasm)

11046. r_0673_fwd_complex_formation
   KLMA 10705 folding -> r 0673 fwd complex  (cytoplasm)

11047. r_0673_rvs_complex_formation
   KLMA 10705 folding -> r 0673 rvs complex  (cytoplasm)

11048. r_0674_fwd_complex_formation
   KLMA 10705 folding -> r 0674 fwd complex  (cytoplasm)

11049. r_0674_rvs_complex_formation
   KLMA 10705 folding -> r 0674 rvs complex  (cytoplasm)

11050. r_0675_fwd_complex_formation
   KLMA 10705 folding -> r 0675 fwd complex  (cytoplasm)

11051. r_0675_rvs_complex_formation
   KLMA 10705 folding -> r 0675 rvs complex  (cytoplasm)

11052. r_0676_1_fwd_complex_formation
   KLMA 20153 folding -> r 0676 1 fwd complex  (cytoplasm)

11053. r_0676_1_rvs_complex_formation
   KLMA 20153 folding -> r 0676 1 rvs complex  (cytoplasm)

11054. r_0677_2_fwd_complex_formation
   KLMA 20637 folding -> r 0677 2 fwd complex  (cytoplasm)

11055. r_0677_2_rvs_complex_formation
   KLMA 20637 folding -> r 0677 2 rvs complex  (cytoplasm)

11056. r_0678_fwd_complex_formation
   KLMA 10514 folding -> r 0678 fwd complex  (cytoplasm)

11057. r_0678_rvs_complex_formation
   KLMA 10514 folding -> r 0678 rvs complex  (cytoplasm)

11058. r_0679_fwd_complex_formation
   KLMA 10514 folding -> r 0679 fwd complex  (cytoplasm)

11059. r_0679_rvs_complex_formation
   KLMA 10514 folding -> r 0679 rvs complex  (cytoplasm)

11060. r_0680_fwd_complex_formation
   KLMA 10514 folding -> r 0680 fwd complex  (cytoplasm)

11061. r_0680_rvs_complex_formation
   KLMA 10514 folding -> r 0680 rvs complex  (cytoplasm)

11062. r_0681_fwd_complex_formation
   KLMA 10514 folding -> r 0681 fwd complex  (cytoplasm)

11063. r_0681_rvs_complex_formation
   KLMA 10514 folding -> r 0681 rvs complex  (cytoplasm)

11064. r_0682_fwd_complex_formation
   KLMA 10514 folding -> r 0682 fwd complex  (cytoplasm)

11065. r_0682_rvs_complex_formation
   KLMA 10514 folding -> r 0682 rvs complex  (cytoplasm)

11066. r_0683_fwd_complex_formation
   KLMA 10514 folding -> r 0683 fwd complex  (cytoplasm)

11067. r_0683_rvs_complex_formation
   KLMA 10514 folding -> r 0683 rvs complex  (cytoplasm)

11068. r_0684_fwd_complex_formation
   KLMA 60029 folding -> r 0684 fwd complex  (cytoplasm)

11069. r_0684_rvs_complex_formation
   KLMA 60029 folding -> r 0684 rvs complex  (cytoplasm)

11070. r_0685_fwd_complex_formation
   KLMA 60029 folding -> r 0685 fwd complex  (cytoplasm)

11071. r_0685_rvs_complex_formation
   KLMA 60029 folding -> r 0685 rvs complex  (cytoplasm)

11072. r_0686_fwd_complex_formation
   KLMA 60029 folding -> r 0686 fwd complex  (cytoplasm)

11073. r_0686_rvs_complex_formation
   KLMA 60029 folding -> r 0686 rvs complex  (cytoplasm)

11074. r_0694_complex_formation
   KLMA 50431 folding -> r 0694 complex  (cytoplasm)

11075. r_0695_complex_formation
   KLMA 50431 folding -> r 0695 complex  (cytoplasm)

11076. r_0696_complex_formation
   KLMA 20483 folding -> r 0696 complex  (cytoplasm)

11077. r_0697_complex_formation
   KLMA 20483 folding -> r 0697 complex  (cytoplasm)

11078. r_0698_1_complex_formation
   KLMA 50402 folding -> r 0698 1 complex  (cytoplasm)

11079. r_0699_1_complex_formation
   KLMA 50402 folding -> r 0699 1 complex  (cytoplasm)

11080. r_0700_complex_formation
   KLMA 20483 folding -> r 0700 complex  (cytoplasm)

11081. r_0701_1_complex_formation
   KLMA 80369 folding -> r 0701 1 complex  (cytoplasm)

11082. r_0702_1_complex_formation
   KLMA 70017 folding -> r 0702 1 complex  (cytoplasm)

11083. r_0703_fwd_complex_formation
   KLMA 50154 folding -> r 0703 fwd complex  (cytoplasm)

11084. r_0703_rvs_complex_formation
   KLMA 50154 folding -> r 0703 rvs complex  (cytoplasm)

11085. r_0704_fwd_complex_formation
   KLMA 50154 folding -> r 0704 fwd complex  (cytoplasm)

11086. r_0704_rvs_complex_formation
   KLMA 50154 folding -> r 0704 rvs complex  (cytoplasm)

11087. r_0705_fwd_complex_formation
   KLMA 20483 folding -> r 0705 fwd complex  (cytoplasm)

11088. r_0705_rvs_complex_formation
   KLMA 20483 folding -> r 0705 rvs complex  (cytoplasm)

11089. r_0714_1_complex_formation
   KLMA 10771 folding -> r 0714 1 complex  (cytoplasm)

11090. r_0715_1_complex_formation
   KLMA 10771 folding -> r 0715 1 complex  (cytoplasm)

11091. r_0717_fwd_complex_formation
   KLMA 20431 folding -> r 0717 fwd complex  (cytoplasm)

11092. r_0717_rvs_complex_formation
   KLMA 20431 folding -> r 0717 rvs complex  (cytoplasm)

11093. r_0718_fwd_complex_formation
   KLMA 40016 folding -> r 0718 fwd complex  (cytoplasm)

11094. r_0718_rvs_complex_formation
   KLMA 40016 folding -> r 0718 rvs complex  (cytoplasm)

11095. r_0719_complex_formation
   KLMA 80299 folding -> r 0719 complex  (cytoplasm)

11096. r_0722_complex_formation
   KLMA 80299 folding -> r 0722 complex  (cytoplasm)

11097. r_0723_fwd_complex_formation
   KLMA 80299 folding -> r 0723 fwd complex  (cytoplasm)

11098. r_0723_rvs_complex_formation
   KLMA 80299 folding -> r 0723 rvs complex  (cytoplasm)

11099. r_0726_fwd_complex_formation
   KLMA 80299 folding -> r 0726 fwd complex  (cytoplasm)

11100. r_0726_rvs_complex_formation
   KLMA 80299 folding -> r 0726 rvs complex  (cytoplasm)

11101. r_0727_fwd_complex_formation
   KLMA 80299 folding -> r 0727 fwd complex  (cytoplasm)

11102. r_0727_rvs_complex_formation
   KLMA 80299 folding -> r 0727 rvs complex  (cytoplasm)

11103. r_0728_complex_formation
   KLMA 10537 folding -> r 0728 complex  (cytoplasm)

11104. r_0729_1_fwd_complex_formation
   KLMA 20447 folding -> r 0729 1 fwd complex  (cytoplasm)

11105. r_0729_1_rvs_complex_formation
   KLMA 20447 folding -> r 0729 1 rvs complex  (cytoplasm)

11106. r_0729_3_fwd_complex_formation
   KLMA 60442 folding -> r 0729 3 fwd complex  (cytoplasm)

11107. r_0729_3_rvs_complex_formation
   KLMA 60442 folding -> r 0729 3 rvs complex  (cytoplasm)

11108. r_0729_6_fwd_complex_formation
   KLMA 10511 folding -> r 0729 6 fwd complex  (cytoplasm)

11109. r_0729_6_rvs_complex_formation
   KLMA 10511 folding -> r 0729 6 rvs complex  (cytoplasm)

11110. r_0729_7_fwd_complex_formation
   KLMA 30450 folding -> r 0729 7 fwd complex  (cytoplasm)

11111. r_0729_7_rvs_complex_formation
   KLMA 30450 folding -> r 0729 7 rvs complex  (cytoplasm)

11112. r_0730_1_fwd_complex_formation
   KLMA 20447 folding -> r 0730 1 fwd complex  (cytoplasm)

11113. r_0730_1_rvs_complex_formation
   KLMA 20447 folding -> r 0730 1 rvs complex  (cytoplasm)

11114. r_0730_3_fwd_complex_formation
   KLMA 60442 folding -> r 0730 3 fwd complex  (cytoplasm)

11115. r_0730_3_rvs_complex_formation
   KLMA 60442 folding -> r 0730 3 rvs complex  (cytoplasm)

11116. r_0730_6_fwd_complex_formation
   KLMA 10511 folding -> r 0730 6 fwd complex  (cytoplasm)

11117. r_0730_6_rvs_complex_formation
   KLMA 10511 folding -> r 0730 6 rvs complex  (cytoplasm)

11118. r_0730_7_fwd_complex_formation
   KLMA 30450 folding -> r 0730 7 fwd complex  (cytoplasm)

11119. r_0730_7_rvs_complex_formation
   KLMA 30450 folding -> r 0730 7 rvs complex  (cytoplasm)

11120. r_0731_2_complex_formation
   KLMA 60442 folding -> r 0731 2 complex  (cytoplasm)

11121. r_0736_complex_formation
   KLMA 40362 folding -> r 0736 complex  (cytoplasm)

11122. r_0737_complex_formation
   KLMA 30435 folding -> r 0737 complex  (cytoplasm)

11123. r_0739_complex_formation
   KLMA 50024 folding -> r 0739 complex  (cytoplasm)

11124. r_0740_complex_formation
   KLMA 50178 folding -> r 0740 complex  (cytoplasm)

11125. r_0742_complex_formation
   KLMA 40362 folding -> r 0742 complex  (cytoplasm)

11126. r_0745_fwd_complex_formation
   KLMA 60434 folding -> r 0745 fwd complex  (cytoplasm)

11127. r_0745_rvs_complex_formation
   KLMA 60434 folding -> r 0745 rvs complex  (cytoplasm)

11128. r_0746_fwd_complex_formation
   KLMA 60434 folding -> r 0746 fwd complex  (cytoplasm)

11129. r_0746_rvs_complex_formation
   KLMA 60434 folding -> r 0746 rvs complex  (cytoplasm)

11130. r_0747_complex_formation
   KLMA 30168 folding -> r 0747 complex  (cytoplasm)

11131. r_0750_4_fwd_complex_formation
   KLMA 10742 folding -> r 0750 4 fwd complex  (cytoplasm)

11132. r_0750_4_rvs_complex_formation
   KLMA 10742 folding -> r 0750 4 rvs complex  (cytoplasm)

11133. r_0750_5_fwd_complex_formation
   KLMA 20672 folding -> r 0750 5 fwd complex  (cytoplasm)

11134. r_0750_5_rvs_complex_formation
   KLMA 20672 folding -> r 0750 5 rvs complex  (cytoplasm)

11135. r_0753_1_complex_formation
   KLMA 50328 folding -> r 0753 1 complex  (cytoplasm)

11136. r_0753_2_complex_formation
   KLMA 20827 folding -> r 0753 2 complex  (cytoplasm)

11137. r_0753_3_complex_formation
   KLMA 20834 folding -> r 0753 3 complex  (cytoplasm)

11138. r_0753_4_complex_formation
   KLMA 80318 folding -> r 0753 4 complex  (cytoplasm)

11139. r_0754_complex_formation
   KLMA 50117 folding -> r 0754 complex  (cytoplasm)

11140. r_0759_1_complex_formation
   KLMA 20153 folding -> r 0759 1 complex  (cytoplasm)

11141. r_0760_1_complex_formation
   KLMA 20153 folding -> r 0760 1 complex  (cytoplasm)

11142. r_0761_2_fwd_complex_formation
   KLMA 50084 folding -> r 0761 2 fwd complex  (cytoplasm)

11143. r_0761_2_rvs_complex_formation
   KLMA 50084 folding -> r 0761 2 rvs complex  (cytoplasm)

11144. r_0762_complex_formation
   KLMA 40338 folding -> r 0762 complex  (cytoplasm)

11145. r_0763_complex_formation
   KLMA 20552 folding -> r 0763 complex  (cytoplasm)

11146. r_0768_fwd_complex_formation
   KLMA 80165 folding -> r 0768 fwd complex  (cytoplasm)

11147. r_0768_rvs_complex_formation
   KLMA 80165 folding -> r 0768 rvs complex  (cytoplasm)

11148. r_0769_fwd_complex_formation
   KLMA 50038 folding -> r 0769 fwd complex  (cytoplasm)

11149. r_0769_rvs_complex_formation
   KLMA 50038 folding -> r 0769 rvs complex  (cytoplasm)

11150. r_0772_fwd_complex_formation
   KLMA 20413 folding -> r 0772 fwd complex  (cytoplasm)

11151. r_0772_rvs_complex_formation
   KLMA 20413 folding -> r 0772 rvs complex  (cytoplasm)

11152. r_0773_fwd_complex_formation
   KLMA 50477 folding -> r 0773 fwd complex  (cytoplasm)

11153. r_0773_rvs_complex_formation
   KLMA 50477 folding -> r 0773 rvs complex  (cytoplasm)

11154. r_0774_4_fwd_complex_formation
   KLMA 10742 folding -> r 0774 4 fwd complex  (cytoplasm)

11155. r_0774_4_rvs_complex_formation
   KLMA 10742 folding -> r 0774 4 rvs complex  (cytoplasm)

11156. r_0774_5_fwd_complex_formation
   KLMA 20672 folding -> r 0774 5 fwd complex  (cytoplasm)

11157. r_0774_5_rvs_complex_formation
   KLMA 20672 folding -> r 0774 5 rvs complex  (cytoplasm)

11158. r_0775_fwd_complex_formation
   KLMA 20753 folding -> r 0775 fwd complex  (cytoplasm)

11159. r_0775_rvs_complex_formation
   KLMA 20753 folding -> r 0775 rvs complex  (cytoplasm)

11160. r_0776_4_fwd_complex_formation
   KLMA 10742 folding -> r 0776 4 fwd complex  (cytoplasm)

11161. r_0776_4_rvs_complex_formation
   KLMA 10742 folding -> r 0776 4 rvs complex  (cytoplasm)

11162. r_0776_5_fwd_complex_formation
   KLMA 20672 folding -> r 0776 5 fwd complex  (cytoplasm)

11163. r_0776_5_rvs_complex_formation
   KLMA 20672 folding -> r 0776 5 rvs complex  (cytoplasm)

11164. r_0777_4_fwd_complex_formation
   KLMA 10742 folding -> r 0777 4 fwd complex  (cytoplasm)

11165. r_0777_4_rvs_complex_formation
   KLMA 10742 folding -> r 0777 4 rvs complex  (cytoplasm)

11166. r_0777_5_fwd_complex_formation
   KLMA 20672 folding -> r 0777 5 fwd complex  (cytoplasm)

11167. r_0777_5_rvs_complex_formation
   KLMA 20672 folding -> r 0777 5 rvs complex  (cytoplasm)

11168. r_0778_4_fwd_complex_formation
   KLMA 10742 folding -> r 0778 4 fwd complex  (cytoplasm)

11169. r_0778_4_rvs_complex_formation
   KLMA 10742 folding -> r 0778 4 rvs complex  (cytoplasm)

11170. r_0778_5_fwd_complex_formation
   KLMA 20672 folding -> r 0778 5 fwd complex  (cytoplasm)

11171. r_0778_5_rvs_complex_formation
   KLMA 20672 folding -> r 0778 5 rvs complex  (cytoplasm)

11172. r_0779_4_fwd_complex_formation
   KLMA 10742 folding -> r 0779 4 fwd complex  (cytoplasm)

11173. r_0779_4_rvs_complex_formation
   KLMA 10742 folding -> r 0779 4 rvs complex  (cytoplasm)

11174. r_0779_5_fwd_complex_formation
   KLMA 20672 folding -> r 0779 5 fwd complex  (cytoplasm)

11175. r_0779_5_rvs_complex_formation
   KLMA 20672 folding -> r 0779 5 rvs complex  (cytoplasm)

11176. r_0780_4_fwd_complex_formation
   KLMA 10742 folding -> r 0780 4 fwd complex  (cytoplasm)

11177. r_0780_4_rvs_complex_formation
   KLMA 10742 folding -> r 0780 4 rvs complex  (cytoplasm)

11178. r_0780_5_fwd_complex_formation
   KLMA 20672 folding -> r 0780 5 fwd complex  (cytoplasm)

11179. r_0780_5_rvs_complex_formation
   KLMA 20672 folding -> r 0780 5 rvs complex  (cytoplasm)

11180. r_0781_4_fwd_complex_formation
   KLMA 10742 folding -> r 0781 4 fwd complex  (cytoplasm)

11181. r_0781_4_rvs_complex_formation
   KLMA 10742 folding -> r 0781 4 rvs complex  (cytoplasm)

11182. r_0781_5_fwd_complex_formation
   KLMA 20672 folding -> r 0781 5 fwd complex  (cytoplasm)

11183. r_0781_5_rvs_complex_formation
   KLMA 20672 folding -> r 0781 5 rvs complex  (cytoplasm)

11184. r_0782_4_fwd_complex_formation
   KLMA 10742 folding -> r 0782 4 fwd complex  (cytoplasm)

11185. r_0782_4_rvs_complex_formation
   KLMA 10742 folding -> r 0782 4 rvs complex  (cytoplasm)

11186. r_0782_5_fwd_complex_formation
   KLMA 20672 folding -> r 0782 5 fwd complex  (cytoplasm)

11187. r_0782_5_rvs_complex_formation
   KLMA 20672 folding -> r 0782 5 rvs complex  (cytoplasm)

11188. r_0783_4_fwd_complex_formation
   KLMA 10742 folding -> r 0783 4 fwd complex  (cytoplasm)

11189. r_0783_4_rvs_complex_formation
   KLMA 10742 folding -> r 0783 4 rvs complex  (cytoplasm)

11190. r_0783_5_fwd_complex_formation
   KLMA 20672 folding -> r 0783 5 fwd complex  (cytoplasm)

11191. r_0783_5_rvs_complex_formation
   KLMA 20672 folding -> r 0783 5 rvs complex  (cytoplasm)

11192. r_0784_fwd_complex_formation
   KLMA 40148 folding -> r 0784 fwd complex  (cytoplasm)

11193. r_0784_rvs_complex_formation
   KLMA 40148 folding -> r 0784 rvs complex  (cytoplasm)

11194. r_0785_1_fwd_complex_formation
   KLMA 40102 folding -> r 0785 1 fwd complex  (cytoplasm)

11195. r_0785_1_rvs_complex_formation
   KLMA 40102 folding -> r 0785 1 rvs complex  (cytoplasm)

11196. r_0785_2_fwd_complex_formation
   KLMA 40220 folding -> r 0785 2 fwd complex  (cytoplasm)

11197. r_0785_2_rvs_complex_formation
   KLMA 40220 folding -> r 0785 2 rvs complex  (cytoplasm)

11198. r_0785_3_fwd_complex_formation
   KLMA 80306 folding -> r 0785 3 fwd complex  (cytoplasm)

11199. r_0785_3_rvs_complex_formation
   KLMA 80306 folding -> r 0785 3 rvs complex  (cytoplasm)

11200. r_0785_6_fwd_complex_formation
   KLMA 50315 folding -> r 0785 6 fwd complex  (cytoplasm)

11201. r_0785_6_rvs_complex_formation
   KLMA 50315 folding -> r 0785 6 rvs complex  (cytoplasm)

11202. r_0786_4_fwd_complex_formation
   KLMA 10742 folding -> r 0786 4 fwd complex  (cytoplasm)

11203. r_0786_4_rvs_complex_formation
   KLMA 10742 folding -> r 0786 4 rvs complex  (cytoplasm)

11204. r_0786_5_fwd_complex_formation
   KLMA 20672 folding -> r 0786 5 fwd complex  (cytoplasm)

11205. r_0786_5_rvs_complex_formation
   KLMA 20672 folding -> r 0786 5 rvs complex  (cytoplasm)

11206. r_0787_4_fwd_complex_formation
   KLMA 10742 folding -> r 0787 4 fwd complex  (cytoplasm)

11207. r_0787_4_rvs_complex_formation
   KLMA 10742 folding -> r 0787 4 rvs complex  (cytoplasm)

11208. r_0787_5_fwd_complex_formation
   KLMA 20672 folding -> r 0787 5 fwd complex  (cytoplasm)

11209. r_0787_5_rvs_complex_formation
   KLMA 20672 folding -> r 0787 5 rvs complex  (cytoplasm)

11210. r_0788_4_fwd_complex_formation
   KLMA 10742 folding -> r 0788 4 fwd complex  (cytoplasm)

11211. r_0788_4_rvs_complex_formation
   KLMA 10742 folding -> r 0788 4 rvs complex  (cytoplasm)

11212. r_0788_5_fwd_complex_formation
   KLMA 20672 folding -> r 0788 5 fwd complex  (cytoplasm)

11213. r_0788_5_rvs_complex_formation
   KLMA 20672 folding -> r 0788 5 rvs complex  (cytoplasm)

11214. r_0789_4_fwd_complex_formation
   KLMA 10742 folding -> r 0789 4 fwd complex  (cytoplasm)

11215. r_0789_4_rvs_complex_formation
   KLMA 10742 folding -> r 0789 4 rvs complex  (cytoplasm)

11216. r_0789_5_fwd_complex_formation
   KLMA 20672 folding -> r 0789 5 fwd complex  (cytoplasm)

11217. r_0789_5_rvs_complex_formation
   KLMA 20672 folding -> r 0789 5 rvs complex  (cytoplasm)

11218. r_0790_4_fwd_complex_formation
   KLMA 10742 folding -> r 0790 4 fwd complex  (cytoplasm)

11219. r_0790_4_rvs_complex_formation
   KLMA 10742 folding -> r 0790 4 rvs complex  (cytoplasm)

11220. r_0790_5_fwd_complex_formation
   KLMA 20672 folding -> r 0790 5 fwd complex  (cytoplasm)

11221. r_0790_5_rvs_complex_formation
   KLMA 20672 folding -> r 0790 5 rvs complex  (cytoplasm)

11222. r_0791_4_fwd_complex_formation
   KLMA 10742 folding -> r 0791 4 fwd complex  (cytoplasm)

11223. r_0791_4_rvs_complex_formation
   KLMA 10742 folding -> r 0791 4 rvs complex  (cytoplasm)

11224. r_0791_5_fwd_complex_formation
   KLMA 20672 folding -> r 0791 5 fwd complex  (cytoplasm)

11225. r_0791_5_rvs_complex_formation
   KLMA 20672 folding -> r 0791 5 rvs complex  (cytoplasm)

11226. r_0792_4_fwd_complex_formation
   KLMA 10742 folding -> r 0792 4 fwd complex  (cytoplasm)

11227. r_0792_4_rvs_complex_formation
   KLMA 10742 folding -> r 0792 4 rvs complex  (cytoplasm)

11228. r_0792_5_fwd_complex_formation
   KLMA 20672 folding -> r 0792 5 fwd complex  (cytoplasm)

11229. r_0792_5_rvs_complex_formation
   KLMA 20672 folding -> r 0792 5 rvs complex  (cytoplasm)

11230. r_0793_4_fwd_complex_formation
   KLMA 10742 folding -> r 0793 4 fwd complex  (cytoplasm)

11231. r_0793_4_rvs_complex_formation
   KLMA 10742 folding -> r 0793 4 rvs complex  (cytoplasm)

11232. r_0793_5_fwd_complex_formation
   KLMA 20672 folding -> r 0793 5 fwd complex  (cytoplasm)

11233. r_0793_5_rvs_complex_formation
   KLMA 20672 folding -> r 0793 5 rvs complex  (cytoplasm)

11234. r_0794_4_fwd_complex_formation
   KLMA 10742 folding -> r 0794 4 fwd complex  (cytoplasm)

11235. r_0794_4_rvs_complex_formation
   KLMA 10742 folding -> r 0794 4 rvs complex  (cytoplasm)

11236. r_0794_5_fwd_complex_formation
   KLMA 20672 folding -> r 0794 5 fwd complex  (cytoplasm)

11237. r_0794_5_rvs_complex_formation
   KLMA 20672 folding -> r 0794 5 rvs complex  (cytoplasm)

11238. r_0795_4_fwd_complex_formation
   KLMA 10742 folding -> r 0795 4 fwd complex  (cytoplasm)

11239. r_0795_4_rvs_complex_formation
   KLMA 10742 folding -> r 0795 4 rvs complex  (cytoplasm)

11240. r_0795_5_fwd_complex_formation
   KLMA 20672 folding -> r 0795 5 fwd complex  (cytoplasm)

11241. r_0795_5_rvs_complex_formation
   KLMA 20672 folding -> r 0795 5 rvs complex  (cytoplasm)

11242. r_0796_4_fwd_complex_formation
   KLMA 10742 folding -> r 0796 4 fwd complex  (cytoplasm)

11243. r_0796_4_rvs_complex_formation
   KLMA 10742 folding -> r 0796 4 rvs complex  (cytoplasm)

11244. r_0796_5_fwd_complex_formation
   KLMA 20672 folding -> r 0796 5 fwd complex  (cytoplasm)

11245. r_0796_5_rvs_complex_formation
   KLMA 20672 folding -> r 0796 5 rvs complex  (cytoplasm)

11246. r_0797_4_fwd_complex_formation
   KLMA 10742 folding -> r 0797 4 fwd complex  (cytoplasm)

11247. r_0797_4_rvs_complex_formation
   KLMA 10742 folding -> r 0797 4 rvs complex  (cytoplasm)

11248. r_0797_5_fwd_complex_formation
   KLMA 20672 folding -> r 0797 5 fwd complex  (cytoplasm)

11249. r_0797_5_rvs_complex_formation
   KLMA 20672 folding -> r 0797 5 rvs complex  (cytoplasm)

11250. r_0798_1_complex_formation
   KLMA 50328 folding -> r 0798 1 complex  (cytoplasm)

11251. r_0798_2_complex_formation
   KLMA 20827 folding -> r 0798 2 complex  (cytoplasm)

11252. r_0798_3_complex_formation
   KLMA 20834 folding -> r 0798 3 complex  (cytoplasm)

11253. r_0798_4_complex_formation
   KLMA 80318 folding -> r 0798 4 complex  (cytoplasm)

11254. r_0799_complex_formation
   KLMA 20597 folding -> r 0799 complex  (cytoplasm)

11255. r_0800_1_fwd_complex_formation
   KLMA 20153 folding -> r 0800 1 fwd complex  (cytoplasm)

11256. r_0800_1_rvs_complex_formation
   KLMA 20153 folding -> r 0800 1 rvs complex  (cytoplasm)

11257. r_0800_3_fwd_complex_formation
   KLMA 20259 folding -> r 0800 3 fwd complex  (cytoplasm)

11258. r_0800_3_rvs_complex_formation
   KLMA 20259 folding -> r 0800 3 rvs complex  (cytoplasm)

11259. r_0800_4_fwd_complex_formation
   KLMA 50151 folding -> r 0800 4 fwd complex  (cytoplasm)

11260. r_0800_4_rvs_complex_formation
   KLMA 50151 folding -> r 0800 4 rvs complex  (cytoplasm)

11261. r_0801_4_fwd_complex_formation
   KLMA 10742 folding -> r 0801 4 fwd complex  (cytoplasm)

11262. r_0801_4_rvs_complex_formation
   KLMA 10742 folding -> r 0801 4 rvs complex  (cytoplasm)

11263. r_0801_5_fwd_complex_formation
   KLMA 20672 folding -> r 0801 5 fwd complex  (cytoplasm)

11264. r_0801_5_rvs_complex_formation
   KLMA 20672 folding -> r 0801 5 rvs complex  (cytoplasm)

11265. r_0802_4_fwd_complex_formation
   KLMA 10742 folding -> r 0802 4 fwd complex  (cytoplasm)

11266. r_0802_4_rvs_complex_formation
   KLMA 10742 folding -> r 0802 4 rvs complex  (cytoplasm)

11267. r_0802_5_fwd_complex_formation
   KLMA 20672 folding -> r 0802 5 fwd complex  (cytoplasm)

11268. r_0802_5_rvs_complex_formation
   KLMA 20672 folding -> r 0802 5 rvs complex  (cytoplasm)

11269. r_0803_4_fwd_complex_formation
   KLMA 10742 folding -> r 0803 4 fwd complex  (cytoplasm)

11270. r_0803_4_rvs_complex_formation
   KLMA 10742 folding -> r 0803 4 rvs complex  (cytoplasm)

11271. r_0803_5_fwd_complex_formation
   KLMA 20672 folding -> r 0803 5 fwd complex  (cytoplasm)

11272. r_0803_5_rvs_complex_formation
   KLMA 20672 folding -> r 0803 5 rvs complex  (cytoplasm)

11273. r_0804_4_fwd_complex_formation
   KLMA 10742 folding -> r 0804 4 fwd complex  (cytoplasm)

11274. r_0804_4_rvs_complex_formation
   KLMA 10742 folding -> r 0804 4 rvs complex  (cytoplasm)

11275. r_0804_5_fwd_complex_formation
   KLMA 20672 folding -> r 0804 5 fwd complex  (cytoplasm)

11276. r_0804_5_rvs_complex_formation
   KLMA 20672 folding -> r 0804 5 rvs complex  (cytoplasm)

11277. r_0805_complex_formation
   KLMA 50067 folding -> r 0805 complex  (cytoplasm)

11278. r_0806_complex_formation
   KLMA 50067 folding -> r 0806 complex  (cytoplasm)

11279. r_0807_1_complex_formation
   KLMA 50328 folding -> r 0807 1 complex  (cytoplasm)

11280. r_0807_2_complex_formation
   KLMA 20827 folding -> r 0807 2 complex  (cytoplasm)

11281. r_0807_3_complex_formation
   KLMA 20834 folding -> r 0807 3 complex  (cytoplasm)

11282. r_0807_4_complex_formation
   KLMA 80318 folding -> r 0807 4 complex  (cytoplasm)

11283. r_0808_fwd_complex_formation
   KLMA 50067 folding -> r 0808 fwd complex  (cytoplasm)

11284. r_0808_rvs_complex_formation
   KLMA 50067 folding -> r 0808 rvs complex  (cytoplasm)

11285. r_0809_fwd_complex_formation
   KLMA 50067 folding -> r 0809 fwd complex  (cytoplasm)

11286. r_0809_rvs_complex_formation
   KLMA 50067 folding -> r 0809 rvs complex  (cytoplasm)

11287. r_0810_1_fwd_complex_formation
   KLMA 20259 folding -> r 0810 1 fwd complex  (cytoplasm)

11288. r_0810_1_rvs_complex_formation
   KLMA 20259 folding -> r 0810 1 rvs complex  (cytoplasm)

11289. r_0810_2_fwd_complex_formation
   KLMA 50151 folding -> r 0810 2 fwd complex  (cytoplasm)

11290. r_0810_2_rvs_complex_formation
   KLMA 50151 folding -> r 0810 2 rvs complex  (cytoplasm)

11291. r_0811_2_complex_formation
   KLMA 50269 folding -> r 0811 2 complex  (cytoplasm)

11292. r_0814_complex_formation
   KLMA 20046 folding -> r 0814 complex  (cytoplasm)

11293. r_0815_complex_formation
   KLMA 70162 folding -> r 0815 complex  (cytoplasm)

11294. r_0816_complex_formation
   KLMA 80344 folding + KLMA 30029 folding -> r 0816 complex  (cytoplasm)

11295. r_0817_complex_formation
   KLMA 80344 folding + KLMA 30029 folding -> r 0817 complex  (cytoplasm)

11296. r_0818_complex_formation
   KLMA 20454 folding -> r 0818 complex  (cytoplasm)

11297. r_0819_complex_formation
   KLMA 70162 folding -> r 0819 complex  (cytoplasm)

11298. r_0820_complex_formation
   KLMA 80099 folding -> r 0820 complex  (cytoplasm)

11299. r_0821_complex_formation
   KLMA 80332 folding -> r 0821 complex  (cytoplasm)

11300. r_0822_complex_formation
   KLMA 10819 folding -> r 0822 complex  (cytoplasm)

11301. r_0823_1_fwd_complex_formation
   KLMA 20153 folding -> r 0823 1 fwd complex  (cytoplasm)

11302. r_0823_1_rvs_complex_formation
   KLMA 20153 folding -> r 0823 1 rvs complex  (cytoplasm)

11303. r_0824_1_complex_formation
   KLMA 40107 folding -> r 0824 1 complex  (cytoplasm)

11304. r_0824_2_complex_formation
   KLMA 20414 folding -> r 0824 2 complex  (cytoplasm)

11305. r_0825_complex_formation
   KLMA 20046 folding -> r 0825 complex  (cytoplasm)

11306. r_0826_complex_formation
   KLMA 40161 folding -> r 0826 complex  (cytoplasm)

11307. r_0827_fwd_complex_formation
   KLMA 40161 folding -> r 0827 fwd complex  (cytoplasm)

11308. r_0827_rvs_complex_formation
   KLMA 40161 folding -> r 0827 rvs complex  (cytoplasm)

11309. r_0828_complex_formation
   KLMA 40161 folding -> r 0828 complex  (cytoplasm)

11310. r_0829_fwd_complex_formation
   KLMA 40161 folding -> r 0829 fwd complex  (cytoplasm)

11311. r_0829_rvs_complex_formation
   KLMA 40161 folding -> r 0829 rvs complex  (cytoplasm)

11312. r_0830_complex_formation
   KLMA 40161 folding -> r 0830 complex  (cytoplasm)

11313. r_0831_complex_formation
   KLMA 30029 folding -> r 0831 complex  (cytoplasm)

11314. r_0832_1_fwd_complex_formation
   KLMA 60130 folding -> r 0832 1 fwd complex  (cytoplasm)

11315. r_0832_1_rvs_complex_formation
   KLMA 60130 folding -> r 0832 1 rvs complex  (cytoplasm)

11316. r_0832_2_fwd_complex_formation
   KLMA 30029 folding -> r 0832 2 fwd complex  (cytoplasm)

11317. r_0832_2_rvs_complex_formation
   KLMA 30029 folding -> r 0832 2 rvs complex  (cytoplasm)

11318. r_0833_complex_formation
   KLMA 30203 folding -> r 0833 complex  (cytoplasm)

11319. r_0834_1_complex_formation
   KLMA 40102 folding -> r 0834 1 complex  (cytoplasm)

11320. r_0834_2_complex_formation
   KLMA 40220 folding -> r 0834 2 complex  (cytoplasm)

11321. r_0834_3_complex_formation
   KLMA 80306 folding -> r 0834 3 complex  (cytoplasm)

11322. r_0834_5_complex_formation
   KLMA 50315 folding -> r 0834 5 complex  (cytoplasm)

11323. r_0835_1_complex_formation
   KLMA 40102 folding -> r 0835 1 complex  (cytoplasm)

11324. r_0835_2_complex_formation
   KLMA 40220 folding -> r 0835 2 complex  (cytoplasm)

11325. r_0835_3_complex_formation
   KLMA 80306 folding -> r 0835 3 complex  (cytoplasm)

11326. r_0836_complex_formation
   KLMA 80339 folding -> r 0836 complex  (cytoplasm)

11327. r_0837_complex_formation
   KLMA 30556 folding -> r 0837 complex  (cytoplasm)

11328. r_0838_4_complex_formation
   KLMA 10742 folding -> r 0838 4 complex  (cytoplasm)

11329. r_0838_5_complex_formation
   KLMA 20672 folding -> r 0838 5 complex  (cytoplasm)

11330. r_0839_fwd_complex_formation
   KLMA 40198 folding -> r 0839 fwd complex  (cytoplasm)

11331. r_0839_rvs_complex_formation
   KLMA 40198 folding -> r 0839 rvs complex  (cytoplasm)

11332. r_0840_fwd_complex_formation
   KLMA 60029 folding -> r 0840 fwd complex  (cytoplasm)

11333. r_0840_rvs_complex_formation
   KLMA 60029 folding -> r 0840 rvs complex  (cytoplasm)

11334. r_0841_complex_formation
   KLMA 70385 folding -> r 0841 complex  (cytoplasm)

11335. r_0844_complex_formation
   KLMA 40378 folding -> r 0844 complex  (cytoplasm)

11336. r_0845_complex_formation
   KLMA 40378 folding -> r 0845 complex  (cytoplasm)

11337. r_0846_complex_formation
   KLMA 60176 folding -> r 0846 complex  (cytoplasm)

11338. r_0848_fwd_complex_formation
   KLMA 10682 folding -> r 0848 fwd complex  (cytoplasm)

11339. r_0848_rvs_complex_formation
   KLMA 10682 folding -> r 0848 rvs complex  (cytoplasm)

11340. r_0849_1_complex_formation
   KLMA 20354 folding -> r 0849 1 complex  (cytoplasm)

11341. r_0849_2_complex_formation
   KLMA 80406 folding -> r 0849 2 complex  (cytoplasm)

11342. r_0850_1_complex_formation
   KLMA 10483 folding -> r 0850 1 complex  (cytoplasm)

11343. r_0852_complex_formation
   KLMA 80348 folding -> r 0852 complex  (cytoplasm)

11344. r_0853_fwd_complex_formation
   KLMA 10682 folding -> r 0853 fwd complex  (cytoplasm)

11345. r_0853_rvs_complex_formation
   KLMA 10682 folding -> r 0853 rvs complex  (cytoplasm)

11346. r_0854_1_complex_formation
   KLMA 60032 folding -> r 0854 1 complex  (cytoplasm)

11347. r_0854_2_complex_formation
   KLMA 30641 folding -> r 0854 2 complex  (cytoplasm)

11348. r_0857_2_complex_formation
   KLMA 40007 folding -> r 0857 2 complex  (cytoplasm)

11349. r_0857_3_complex_formation
   KLMA 40018 folding -> r 0857 3 complex  (cytoplasm)

11350. r_0858_1_fwd_complex_formation
   KLMA 10673 folding -> r 0858 1 fwd complex  (cytoplasm)

11351. r_0858_1_rvs_complex_formation
   KLMA 10673 folding -> r 0858 1 rvs complex  (cytoplasm)

11352. r_0858_2_fwd_complex_formation
   KLMA 20407 folding -> r 0858 2 fwd complex  (cytoplasm)

11353. r_0858_2_rvs_complex_formation
   KLMA 20407 folding -> r 0858 2 rvs complex  (cytoplasm)

11354. r_0859_1_complex_formation
   KLMA 30403 folding -> r 0859 1 complex  (cytoplasm)

11355. r_0859_2_complex_formation
   KLMA 50349 folding -> r 0859 2 complex  (cytoplasm)

11356. r_0861_2_complex_formation
   KLMA 30149 folding -> r 0861 2 complex  (cytoplasm)

11357. r_0862_2_complex_formation
   KLMA 30149 folding -> r 0862 2 complex  (cytoplasm)

11358. r_0864_complex_formation
   KLMA 20370 folding -> r 0864 complex  (cytoplasm)

11359. r_0865_complex_formation
   KLMA 30154 folding -> r 0865 complex  (cytoplasm)

11360. r_0925_1_complex_formation
   KLMA 40487 folding -> r 0925 1 complex  (cytoplasm)

11361. r_0925_2_complex_formation
   KLMA 20566 folding -> r 0925 2 complex  (cytoplasm)

11362. r_0926_1_complex_formation
   KLMA 40487 folding -> r 0926 1 complex  (cytoplasm)

11363. r_0926_2_complex_formation
   KLMA 20566 folding -> r 0926 2 complex  (cytoplasm)

11364. r_0927_complex_formation
   KLMA 40552 folding -> r 0927 complex  (cytoplasm)

11365. r_0928_complex_formation
   KLMA 30047 folding -> r 0928 complex  (cytoplasm)

11366. r_0929_complex_formation
   KLMA 40552 folding -> r 0929 complex  (cytoplasm)

11367. r_0930_complex_formation
   KLMA 30047 folding -> r 0930 complex  (cytoplasm)

11368. r_0931_1_fwd_complex_formation
   KLMA 60222 folding -> r 0931 1 fwd complex  (cytoplasm)

11369. r_0931_1_rvs_complex_formation
   KLMA 60222 folding -> r 0931 1 rvs complex  (cytoplasm)

11370. r_0932_complex_formation
   KLMA 50467 folding -> r 0932 complex  (cytoplasm)

11371. r_0934_complex_formation
   KLMA 70404 folding -> r 0934 complex  (cytoplasm)

11372. r_0935_complex_formation
   KLMA 70349 folding -> r 0935 complex  (cytoplasm)

11373. r_0936_2_complex_formation
   KLMA 80301 folding -> r 0936 2 complex  (cytoplasm)

11374. r_0937_complex_formation
   KLMA 30523 folding -> r 0937 complex  (cytoplasm)

11375. r_0938_complex_formation
   KLMA 20629 folding -> r 0938 complex  (cytoplasm)

11376. r_0939_complex_formation
   KLMA 50270 folding -> r 0939 complex  (cytoplasm)

11377. r_0940_fwd_complex_formation
   KLMA 50270 folding -> r 0940 fwd complex  (cytoplasm)

11378. r_0940_rvs_complex_formation
   KLMA 50270 folding -> r 0940 rvs complex  (cytoplasm)

11379. r_0941_fwd_complex_formation
   KLMA 40225 folding -> r 0941 fwd complex  (cytoplasm)

11380. r_0941_rvs_complex_formation
   KLMA 40225 folding -> r 0941 rvs complex  (cytoplasm)

11381. r_0942_fwd_complex_formation
   KLMA 40225 folding -> r 0942 fwd complex  (cytoplasm)

11382. r_0942_rvs_complex_formation
   KLMA 40225 folding -> r 0942 rvs complex  (cytoplasm)

11383. r_0943_fwd_complex_formation
   KLMA 60282 folding -> r 0943 fwd complex  (cytoplasm)

11384. r_0943_rvs_complex_formation
   KLMA 60282 folding -> r 0943 rvs complex  (cytoplasm)

11385. r_0944_1_complex_formation
   KLMA 10714 folding -> r 0944 1 complex  (cytoplasm)

11386. r_0944_2_complex_formation
   KLMA 30504 folding -> r 0944 2 complex  (cytoplasm)

11387. r_0945_complex_formation
   KLMA 50241 folding -> r 0945 complex  (cytoplasm)

11388. r_0946_complex_formation
   KLMA 30365 folding -> r 0946 complex  (cytoplasm)

11389. r_0947_1_complex_formation
   KLMA 70278 folding -> r 0947 1 complex  (cytoplasm)

11390. r_0947_2_complex_formation
   KLMA 50241 folding -> r 0947 2 complex  (cytoplasm)

11391. r_0948_1_complex_formation
   KLMA 10714 folding -> r 0948 1 complex  (cytoplasm)

11392. r_0948_2_complex_formation
   KLMA 30504 folding -> r 0948 2 complex  (cytoplasm)

11393. r_0949_1_complex_formation
   KLMA 10714 folding -> r 0949 1 complex  (cytoplasm)

11394. r_0949_2_complex_formation
   KLMA 30504 folding -> r 0949 2 complex  (cytoplasm)

11395. r_0950_complex_formation
   KLMA 30726 folding -> r 0950 complex  (cytoplasm)

11396. r_0951_complex_formation
   KLMA 70102 folding -> r 0951 complex  (cytoplasm)

11397. r_0954_complex_formation
   KLMA 30282 folding -> r 0954 complex  (cytoplasm)

11398. r_0955_complex_formation
   KLMA 40046 folding -> r 0955 complex  (cytoplasm)

11399. r_0956_complex_formation
   KLMA 50347 folding -> r 0956 complex  (cytoplasm)

11400. r_0957_complex_formation
   KLMA 50347 folding -> r 0957 complex  (cytoplasm)

11401. r_0958_complex_formation
   KLMA 40268 folding -> r 0958 complex  (cytoplasm)

11402. r_0961_fwd_complex_formation
   KLMA 70249 folding -> r 0961 fwd complex  (cytoplasm)

11403. r_0961_rvs_complex_formation
   KLMA 70249 folding -> r 0961 rvs complex  (cytoplasm)

11404. r_0962_fwd_complex_formation
   KLMA 70249 folding -> r 0962 fwd complex  (cytoplasm)

11405. r_0962_rvs_complex_formation
   KLMA 70249 folding -> r 0962 rvs complex  (cytoplasm)

11406. r_0963_1_complex_formation
   KLMA 30643 folding -> r 0963 1 complex  (cytoplasm)

11407. r_0964_complex_formation
   KLMA 60261 folding -> r 0964 complex  (cytoplasm)

11408. r_0966_complex_formation
   KLMA 40046 folding -> r 0966 complex  (cytoplasm)

11409. r_0967_1_complex_formation
   KLMA 30643 folding -> r 0967 1 complex  (cytoplasm)

11410. r_0968_complex_formation
   KLMA 60261 folding -> r 0968 complex  (cytoplasm)

11411. r_0975_complex_formation
   KLMA 80200 folding -> r 0975 complex  (cytoplasm)

11412. r_0977_1_complex_formation
   KLMA 60162 folding -> r 0977 1 complex  (cytoplasm)

11413. r_0977_2_complex_formation
   KLMA 30254 folding -> r 0977 2 complex  (cytoplasm)

11414. r_0978_complex_formation
   KLMA 80113 folding -> r 0978 complex  (cytoplasm)

11415. r_0979_complex_formation
   KLMA 80113 folding -> r 0979 complex  (cytoplasm)

11416. r_0980_2_fwd_complex_formation
   KLMA 20832 folding -> r 0980 2 fwd complex  (cytoplasm)

11417. r_0980_2_rvs_complex_formation
   KLMA 20832 folding -> r 0980 2 rvs complex  (cytoplasm)